One subsystem of Lactobacillus taiwanensis DSM 21401 (Tjmoutinho/Lactobacillus), a genome-scale metabolic model of Lactobacillus taiwanensis DSM 21401: 6 reactions and 6 genes.
The model file names no subsystems; reactions are grouped by the subsystem or pathway that their identifiers have in BiGG, VMH, KEGG or MetaCyc, so a group may be only a fragment of its pathway.

reaction | equation | compartment | EC | gene rule | PMID
ATP:6-deoxy-L-galactose 1-phosphotransferase | ATP + L-Fucose <=> ADP + H+ + L-Fucose 1-phosphate | cytosol | 2.7.1.52 | 1423809_._3_._peg_._1489 | -
ATP:D-fructose 1-phosphotransferase | ATP + D-Fructose <=> ADP + H+ + D-fructose-1-phosphate | cytosol | 2.7.1.3 | 1423809_._3_._peg_._1445 | -
ATP:D-fructose-1-phosphate 6-phosphotransferase | ATP + D-fructose-1-phosphate <=> ADP + H+ + D-fructose-1,6-bisphosphate | cytosol | 2.7.1.56 | 1423809_._3_._peg_._1489 or 1423809_._3_._peg_._1331 | -
D-Fructose 1-phosphate D-glyceraldehyde-3-phosphate-lyase | D-fructose-1-phosphate <=> Glycerone-phosphate + D-Glyceraldehyde | cytosol | 4.1.2.13 | 1423809_._3_._peg_._1698 | -
L-Rhamnulose-1-phosphate lactaldehyde-lyase | L-Rhamnulose 1-phosphate <=> Glycerone-phosphate + L-Lactaldehyde | cytosol | 4.1.2.19 | 1423809_._3_._peg_._218 | -
ATP:D-glyceraldehyde 3-phosphotransferase | ATP + D-Glyceraldehyde <=> ADP + H+ + Glyceraldehyde3-phosphate | cytosol | 2.7.1.28 | 1423809_._3_._peg_._813 | -

Subsystem: Fructose and mannose metabolism